One subsystem of output_orthofinder_from_HS (PaulineGHG/aucomana), a genome-scale metabolic model of an organism or community that the file does not name: 5 reactions and 7 genes.

- a (3R)-3-hydroxyacyl-[acyl-carrier protein] => H2O + a trans-2-enoyl-[acyl-carrier protein] in the cytosol. beta-hydroxyacyl-(acyl-carrier-protein) dehydratase FabA, encoded by (EC042_0178) or (EC042_1039).
- a trans-2-enoyl-[acyl-carrier protein] + NADH + H+ => a 2,3,4-saturated fatty acyl-[acp] + NAD+ in the cytosol. enoyl-(acyl-carrier-protein) reductase (NADH), encoded by EC042_1414.
- a 2,3,4-saturated fatty acyl-[acp] + a malonyl-[acp] + H+ => a 3-oxoacyl-[acp] + CO2 + a soluble [acyl-carrier protein] in the cytosol. 3-oxoacyl-[acyl-carrier-protein] synthase 3, encoded by (EC042_1165) or (EC042_2564) or (EC042_1161).
- a 3-oxoacyl-[acp] + NADPH + H+ => a (3R)-3-hydroxyacyl-[acyl-carrier protein] + NADP+ in the cytosol. 3-oxoacyl-(acyl-carrier-protein) reductase, encoded by EC042_1163.
- NADPH + a trans-2-enoyl-[acyl-carrier protein] + H+ => a 2,3,4-saturated fatty acyl-[acp] + NADP+ in the cytosol. 2,3,4-saturated fatty acyl-[acp] dehydrogenase, encoded by EC042_1414.

Genes: EC042_0178, EC042_1039, EC042_1163, EC042_1165, EC042_2564, EC042_1161, EC042_1414

Subsystem: fatty acid elongation -- saturated